Cardiolipin Biosynthesis CL(20:5(5Z,8Z,11Z,14Z,17Z)/20:4(5Z,8Z,11Z,14Z)/18:1(9Z)/16:1(9Z)) (SMP0250717)

Organism: Homo sapiens
Category: Metabolite Pathway / Metabolic

Description
Cardiolipin (CL) is an important component of the inner mitochondrial membrane where it constitutes about 20% of the total lipid composition. It is essential for the optimal function of numerous enzymes that are involved in mitochondrial energy metabolism (Wikipedia). Cardiolipin biosynthesis occurs mainly in the mitochondria, but there also exists an alternative synthesis route for CDP-diacylglycerol that takes place in the endoplasmic reticulum. This second route may supplement this pathway. All membrane-localized enzymes are coloured dark green in the image. First, dihydroxyacetone phosphate (or glycerone phosphate) from glycolysis is used by the cytosolic enzyme glycerol-3-phosphate dehydrogenase [NAD(+)] to synthesize sn-glycerol 3-phosphate. Second, the mitochondrial outer membrane enzyme glycerol-3-phosphate acyltransferase esterifies an acyl-group to the sn-1 position of sn-glycerol 3-phosphate to form 1-acyl-sn-glycerol 3-phosphate (lysophosphatidic acid or LPA). Third, the enzyme 1-acyl-sn-glycerol-3-phosphate acyltransferase converts LPA into phosphatidic acid (PA or 1,2-diacyl-sn-glycerol 3-phosphate) by esterifying an acyl-group to the sn-2 position of the glycerol backbone. PA is then transferred to the inner mitochondrial membrane to continue cardiolipin synthesis. Fourth, magnesium-dependent phosphatidate cytidylyltransferase catalyzes the conversion of PA into CDP-diacylglycerol. Fifth, CDP-diacylglycerol--glycerol-3-phosphate 3-phosphatidyltransferase synthesizes phosphatidylglycerophosphate (PGP). Sixth, phosphatidylglycerophosphatase and protein-tyrosine phosphatase dephosphorylates PGP to form phosphatidylglycerol (PG). Last, cardiolipin synthase catalyzes the synthesis of cardiolipin by transferring a phosphatidyl group from a second CDP-diacylglycerol to PG. It requires a divalent metal cation cofactor.

Reactions among these elements
1. Dihydroxyacetone phosphate + NADH => Glycerol 3-phosphate + NAD; catalyst: Glycerol-3-phosphate dehydrogenase [NAD(+)], cytoplasmic (GPD1)
2. Eicosapentaenoyl-CoA + Glycerol 3-phosphate => Coenzyme A + LysoPA(20:5(5Z,8Z,11Z,14Z,17Z)/0:0); catalyst: Glycerol-3-phosphate acyltransferase (GPAM)

Proteins
Glycerol-3-phosphate dehydrogenase [NAD(+)], cytoplasmic (GPD1, P21695); 1-Acyl-sn-glycerol-3-phosphate acyltransferase epsilon (AGPAT5, Q9NUQ2); Phosphatidate cytidylyltransferase 2 (CDS2, O95674); CDP-diacylglycerol--glycerol-3-phosphate 3-phosphatidyltransferase, mitochondrial (PGS1, Q32NB8); Phosphatidylglycerophosphatase and protein-tyrosine phosphatase 1 (PTPMT1, Q8WUK0); Cardiolipin synthase (CRLS1, Q9UJA2); Glycerol-3-phosphate acyltransferase

Genes in the diagram
GPAM

Metabolites
Arachidonyl-CoA; CDP-DG(18:1(9Z)/16:1(9Z)); Coenzyme A; Cytidine monophosphate; Cytidine triphosphate; Dihydroxyacetone phosphate; Eicosapentaenoyl-CoA; Glycerol 3-phosphate; Hydrogen Ion; LysoPA(20:5(5Z,8Z,11Z,14Z,17Z)/0:0); NAD; NADH; PA(20:5(5Z,8Z,11Z,14Z,17Z)/20:4(5Z,8Z,11Z,14Z)); PG(16:0/16:0); Phosphate; Pyrophosphate; Water

References
PMID 16678169, PMID 21173190, PMID 22409430, PMID 16460752, PMID 24549054, PMID 7772607, PMID 14702039, PMID 17974005